alpha-Linolenic acid metabolism in Lactobacillus sp. HMSC24D01
Subsystem of Lactobacillus sp. HMSC24D01 (Tjmoutinho/Lactobacillus), a genome-scale metabolic model of Lactobacillus sp. HMSC24D01. It holds 3 reactions and 1 gene.
The model file names no subsystems; reactions are grouped by the subsystem or pathway that their identifiers have in BiGG, VMH, KEGG or MetaCyc, so a group may be only a fragment of its pathway.

1. rxn07680, EC 1.1.1.211, 1.1.1.35
   NAD + 3-Hydroxy-OPC8-CoA <=> NADH + H+ + 3-Oxo-OPC8-CoA  (cytosol)
   Genes: 1581062_._3_._peg_._825

2. rxn07688, EC 1.1.1.211, 1.1.1.35
   NAD + 3-Hydroxy-OPC4-CoA <=> NADH + H+ + 3-Oxo-OPC4-CoA  (cytosol)
   Genes: 1581062_._3_._peg_._825

3. rxn07684, EC 1.1.1.211, 1.1.1.35
   NAD + 3-Hydroxy-OPC6-CoA <=> NADH + H+ + 3-Oxo-OPC6-CoA  (cytosol)
   Genes: 1581062_._3_._peg_._825